Cardiolipin Biosynthesis CL(18:3(6Z,9Z,12Z)/18:3(9Z,12Z,15Z)/22:0/22:0) (SMP0082068, PW083084)

Organism: Arabidopsis thaliana
Category: Metabolite Pathway / Metabolic

Description:
Cardiolipin (CL) is an important component of the inner mitochondrial membrane, and it is essential for the optimal function of numerous enzymes that are involved in mitochondrial energy metabolism (Wikipedia). Cardiolipin biosynthesis occurs mainly in the mitochondria. All membrane-localized enzymes are coloured dark green in the image. First, dihydroxyacetone phosphate (or glycerone phosphate) from glycolysis is used by the chloroplastic enzyme glycerol-3-phosphate dehydrogenase [NAD(+)] to synthesize sn-glycerol 3-phosphate. Second, the mitochondrial enzyme glycerol-3-phosphate acyltransferase esterifies an acyl-group to the sn-1 position of sn-glycerol 3-phosphate to form 1-acyl-sn-glycerol 3-phosphate (lysophosphatidic acid or LPA). Third, the enzyme 1-acyl-sn-glycerol-3-phosphate acyltransferase converts LPA into phosphatidic acid (PA or 1,2-diacyl-sn-glycerol 3-phosphate) by esterifying an acyl-group to the sn-2 position of the glycerol backbone. PA is then transferred to the inner mitochondrial membrane to continue cardiolipin synthesis. Fourth, magnesium-dependent phosphatidate cytidylyltransferase catalyzes the conversion of PA into CDP-diacylglycerol. Fifth, CDP-diacylglycerol--glycerol-3-phosphate 3-phosphatidyltransferase synthesizes phosphatidylglycerophosphate (PGP). Sixth, phosphatidylglycerophosphatase and protein-tyrosine phosphatase dephosphorylates PGP to form phosphatidylglycerol (PG). Last, cardiolipin synthase catalyzes the synthesis of cardiolipin by transferring a phosphatidyl group from a second CDP-diacylglycerol to PG. It requires a divalent metal cation cofactor.

Reactions:
1. NADH + Dihydroxyacetone phosphate + Hydrogen Ion => NAD + Glycerol 3-phosphate; catalysed by Glycerol-3-phosphate dehydrogenase [NAD(+)], chloroplastic (DHAPRD)
2. gamma-Linolenoyl-CoA + Glycerol 3-phosphate => Coenzyme A + LPA(18:3(6Z,9Z,12Z)/0:0); catalysed by glycerol-3-phosphate acyltransferase 1 (GPAT1)
3. alpha-Linolenoyl-CoA + LPA(18:3(6Z,9Z,12Z)/0:0) => Coenzyme A + PA(18:3(6Z,9Z,12Z)/18:3(9Z,12Z,15Z)); catalysed by 1-acyl-sn-glycerol-3-phosphate acyltransferase 3 (LPAT3)
4. Transport: PA(18:3(6Z,9Z,12Z)/18:3(9Z,12Z,15Z)) [Mitochondrial Outer Membrane] => PA(18:3(6Z,9Z,12Z)/18:3(9Z,12Z,15Z)) [Mitochondrial Inner Membrane]
5. Cytidine triphosphate + PA(18:3(6Z,9Z,12Z)/18:3(9Z,12Z,15Z)) => CDP-DG(18:3(6Z,9Z,12Z)/18:3(9Z,12Z,15Z)) + Pyrophosphate; catalysed by Phosphatidate cytidylyltransferase 1 (CDS1); EC 2.7.7.41
6. CDP-DG(18:3(6Z,9Z,12Z)/18:3(9Z,12Z,15Z)) + Glycerol 3-phosphate => Cytidine monophosphate + PGP(18:3(6Z,9Z,12Z)/18:3(9Z,12Z,15Z)); catalysed by CDP-diacylglycerol--glycerol-3-phosphate 3-phosphatidyltransferase 1, chloroplastic (PGP1); EC 2.7.8.5
7. Water + PGP(18:3(6Z,9Z,12Z)/18:3(9Z,12Z,15Z)) => PG(18:3(6Z,9Z,12Z)/18:3(9Z,12Z,15Z)) + Phosphate; catalysed by Putative dual specificity protein phosphatase DSP8 (AT2G35680)
8. PG(18:3(6Z,9Z,12Z)/18:3(9Z,12Z,15Z)) + CDP-DG(22:0/22:0) => Cytidine monophosphate + CL(18:3(6Z,9Z,12Z)/18:3(9Z,12Z,15Z)/22:0/22:0); catalysed by Cardiolipin synthase (CMP-forming), mitochondrial (CLS)

Linked pathways:
Glycolysis via Dihydroxyacetone phosphate

Proteins:
Cardiolipin synthase (CMP-forming), mitochondrial (CLS, Q93YW7); Phosphatidate cytidylyltransferase 1 (CDS1, O04928); 1-acyl-sn-glycerol-3-phosphate acyltransferase 3 (LPAT3, Q9SYC8); Putative dual specificity protein phosphatase DSP8 (AT2G35680, Q9ZQP1); glycerol-3-phosphate acyltransferase 1 (GPAT1, Q9SHJ5); CDP-diacylglycerol--glycerol-3-phosphate 3-phosphatidyltransferase 1, chloroplastic (PGP1, O80952); Glycerol-3-phosphate dehydrogenase [NAD(+)] 1, chloroplastic (DHAPRD, Q9SCX9)

Metabolites:
CDP-DG(18:3(6Z,9Z,12Z)/18:3(9Z,12Z,15Z)); CDP-DG(22:0/22:0); CL(18:3(6Z,9Z,12Z)/18:3(9Z,12Z,15Z)/22:0/22:0); Coenzyme A; Cytidine monophosphate; Cytidine triphosphate; Dihydroxyacetone phosphate; Glycerol 3-phosphate; Hydrogen Ion; LPA(18:3(6Z,9Z,12Z)/0:0); NAD; NADH; PA(18:3(6Z,9Z,12Z)/18:3(9Z,12Z,15Z)); PG(18:3(6Z,9Z,12Z)/18:3(9Z,12Z,15Z)); PGP(18:3(6Z,9Z,12Z)/18:3(9Z,12Z,15Z)); Phosphate; Pyrophosphate; Water; alpha-Linolenoyl-CoA; gamma-Linolenoyl-CoA

References:
PMID 22409430, PMID 22303259, PMID 9628582, PMID 27862469, PMID 14593172, PMID 12897259, PMID 11130712, PMID 14993207, PMID 9085581, PMID 12068104, PMID 10617197